Xenobiotic tolerance in an organism or community that the file does not name
Subsystem of P3_B12 (Mvgnu/glyclact), a genome-scale metabolic model of an organism or community that the file does not name. It holds 5 reactions and 1 gene.
The model file names no subsystems; reactions are grouped by the subsystem or pathway that their identifiers have in BiGG, VMH, KEGG or MetaCyc, so a group may be only a fragment of its pathway.

- H+ + 2 Nicotinamide adenine dinucleotide - reduced + 2 4 6 Trinitrotoluene → 4 Hydroxylamino 2 6 dinitrotoluene + H2O + 2 Nicotinamide adenine dinucleotide in the cytosol. TNT nitroreductase 4 Hydroxylamino 2 6 dinitrotoluene, encoded by FGFGBCHD_01473.
- 4 Hydroxylamino 2 6 dinitrotoluene + 2 4 6 trinitrotoluene Meisenheimer dihydride complex → N N bis 3 5 dinitrotolyl amine + H2O + Nitrite in the cytosol. 2 4 6 dinitrotoluene meisenheimer dihydrideTNT derived hydroxylamines condensation, spontaneous (no gene).
- N N bis 3 5 dinitrotolyl amine [cytosol] + H+ [periplasm] → N N bis 3 5 dinitrotolyl amine [extracellular space] + H+ [cytosol]. N N bis 3 5 dinitrotolyl  amine extrusion pump, no gene assigned.
- H+ + Nicotinamide adenine dinucleotide phosphate - reduced + 2 2 4 6 Trinitrotoluene → Nicotinamide adenine dinucleotide phosphate + 2 2 4 6 Trinitrotoluene Meisenheimer monohydride complex in the cytosol. TNT nitroreductase Meisenheimer monohydride complex forming, no gene assigned.
- H+ + Nicotinamide adenine dinucleotide phosphate - reduced + 2 2 4 6 Trinitrotoluene Meisenheimer monohydride complex → Nicotinamide adenine dinucleotide phosphate + 2 2 4 6 trinitrotoluene Meisenheimer dihydride complex in the cytosol. TNT nitroreductase Meisenheimer dihydride complex forming, no gene assigned.